One subsystem of Gut microbiome atlas model msp_0200, a genome-scale metabolic model of Anaerostipes caccae (metagenomic species pangenome msp_0200): 3 reactions.
The model file names no subsystems; reactions are grouped by the subsystem or pathway that their identifiers have in BiGG, VMH, KEGG or MetaCyc, so a group may be only a fragment of its pathway.

1. D-Glucuronolactone:NAD+ oxidoreductase, EC 1.2.1.3
   2 H2O + NAD + Glucurone -> NADH + 3 H+ + D-Glucarate  (cytosol)

2. rxn07486, EC 2.7.1.69
   L-Ascorbate + H+ + Protein N-pros-phosphohistidine -> Protein histidine + L-Ascorbate 6-phosphate  (cytosol)

3. rxn07489, EC 3.1.3.-
   H2O + L-Galactose 1-phosphate -> Phosphate + H+ + L-Galactose  (cytosol)

Subsystem: Ascorbate and aldarate metabolism